Fructose and mannose metabolism in Lysinibacillus sphaericus (strain C3-41)
Subsystem of Path2Models BMID000000141813, a genome-scale metabolic model of Lysinibacillus sphaericus (strain C3-41). It holds 12 reactions and 16 genes.
The model assigns no subsystems; reactions are grouped by the KEGG pathway of their KEGG reaction, so a group may be only a fragment of its pathway. Arrows are two-way because the pipeline did not curate directions.

1. D-fructose-1,6-bisphosphate D-glyceraldehyde-3-phosphate-lyase (glycerone-phosphate-forming), EC 4.1.2.13
   D-fructofuranose 1,6-bisphosphate(4-) <-> D-glyceraldehyde 3-phosphate + glycerone phosphate  (intracellular)
   Genes: Bsph_0982 or Bsph_1256 or MetaCyc_GJEL_1030_MONOMER

2. D-glyceraldehyde-3-phosphate aldose-ketose-isomerase, EC 5.3.1.1
   glycerone phosphate <-> D-glyceraldehyde 3-phosphate  (intracellular)
   Genes: Bsph_0466 or MetaCyc_GJEL_496_MONOMER

3. D-Fructose 1-phosphate D-glyceraldehyde-3-phosphate-lyase, EC 4.1.2.13
   D-glyceraldehyde + glycerone phosphate <-> D-fructofuranose 1-phosphate(2-)  (intracellular)
   Genes: Bsph_0982 or Bsph_1256 or MetaCyc_GJEL_1030_MONOMER

4. ATP:D-fructose-1-phosphate 6-phosphotransferase, EC 2.7.1.56
   H(+) + D-fructofuranose 1,6-bisphosphate(4-) + ADP <-> ATP + D-fructofuranose 1-phosphate(2-)  (intracellular)
   Genes: Bsph_1257

5. D-Fructose-1,6-bisphosphate 1-phosphohydrolase, EC 3.1.3.11
   H2O + D-fructofuranose 1,6-bisphosphate(4-) <-> beta-D-fructofuranose 6-phosphate(2-) + phosphate  (intracellular)
   Genes: Bsph_0985 or MetaCyc_GJEL_1033_MONOMER

6. ATP:D-fructose 6-phosphotransferase, EC 2.7.1.1, 2.7.1.4
   H(+) + ADP + beta-D-fructofuranose 6-phosphate(2-) <-> beta-D-fructofuranose + ATP  (intracellular)
   Genes: Bsph_0654 or Bsph_2227 or MetaCyc_GJEL_1305_MONOMER

7. ATP:D-fructose-6-phosphate 1-phosphotransferase, EC 2.7.1.11
   H(+) + D-fructofuranose 1,6-bisphosphate(4-) + ADP <-> ATP + beta-D-fructofuranose 6-phosphate(2-)  (intracellular)
   Genes: Bsph_0985 or MetaCyc_GJEL_1303_MONOMER

8. diphosphate:D-fructose-6-phosphate 1-phosphotransferase, EC 2.7.1.90
   H(+) + D-fructofuranose 1,6-bisphosphate(4-) + phosphate <-> diphosphate(3-) + beta-D-fructofuranose 6-phosphate(2-)  (intracellular)
   Genes: Bsph_0985

9. beta-D-fructose-2,6-bisphosphate 2-phosphohydrolase, EC 3.1.3.25, 3.1.3.46
   H2O + beta-D-fructofuranose 2,6-bisphosphate(4-) <-> beta-D-fructofuranose 6-phosphate(2-) + phosphate  (intracellular)
   Genes: MetaCyc_GJEL_2078_MONOMER or MetaCyc_GJEL_3232_MONOMER

10. GTP:alpha-D-mannose-1-phosphate guanylyltransferase, EC 2.7.7.13
   H(+) + GTP + alpha-D-mannose 1-phosphate(2-) <-> diphosphate(3-) + GDP-alpha-D-mannose  (intracellular)
   Genes: MetaCyc_GJEL_1212_MONOMER

11. R03234, EC 1.1.1.-
   H(+) + NADPH + L-sorbose 1-phosphate <-> D-glucitol 6-phosphate + NADP(+)  (intracellular)
   Genes: Bsph_0625

12. R02438
   L-rhamnofuranose <-> L-rhamnopyranose  (intracellular)